# Cardiolipin Biosynthesis CL(i-14:0/a-15:0/i-18:0/21:0) (SMP0365400)

Organism: Homo sapiens
Category: Metabolite Pathway / Metabolic

## Summary
Cardiolipin (CL) is an important component of the inner mitochondrial membrane where it constitutes about 20% of the total lipid composition. It is essential for the optimal function of numerous enzymes that are involved in mitochondrial energy metabolism (Wikipedia). Cardiolipin biosynthesis occurs mainly in the mitochondria, but there also exists an alternative synthesis route for CDP-diacylglycerol that takes place in the endoplasmic reticulum. This second route may supplement this pathway. All membrane-localized enzymes are coloured dark green in the image. First, dihydroxyacetone phosphate (or glycerone phosphate) from glycolysis is used by the cytosolic enzyme glycerol-3-phosphate dehydrogenase [NAD(+)] to synthesize sn-glycerol 3-phosphate. Second, the mitochondrial outer membrane enzyme glycerol-3-phosphate acyltransferase esterifies an acyl-group to the sn-1 position of sn-glycerol 3-phosphate to form 1-acyl-sn-glycerol 3-phosphate (lysophosphatidic acid or LPA). Third, the enzyme 1-acyl-sn-glycerol-3-phosphate acyltransferase converts LPA into phosphatidic acid (PA or 1,2-diacyl-sn-glycerol 3-phosphate) by esterifying an acyl-group to the sn-2 position of the glycerol backbone. PA is then transferred to the inner mitochondrial membrane to continue cardiolipin synthesis. Fourth, magnesium-dependent phosphatidate cytidylyltransferase catalyzes the conversion of PA into CDP-diacylglycerol. Fifth, CDP-diacylglycerol--glycerol-3-phosphate 3-phosphatidyltransferase synthesizes phosphatidylglycerophosphate (PGP). Sixth, phosphatidylglycerophosphatase and protein-tyrosine phosphatase dephosphorylates PGP to form phosphatidylglycerol (PG). Last, cardiolipin synthase catalyzes the synthesis of cardiolipin by transferring a phosphatidyl group from a second CDP-diacylglycerol to PG. It requires a divalent metal cation cofactor.

## Proteins
Glycerol-3-phosphate dehydrogenase [NAD(+)], cytoplasmic (GPD1, P21695); 1-Acyl-sn-glycerol-3-phosphate acyltransferase epsilon (AGPAT5, Q9NUQ2); Phosphatidate cytidylyltransferase 2 (CDS2, O95674); CDP-diacylglycerol--glycerol-3-phosphate 3-phosphatidyltransferase, mitochondrial (PGS1, Q32NB8); Phosphatidylglycerophosphatase and protein-tyrosine phosphatase 1 (PTPMT1, Q8WUK0); Cardiolipin synthase (CRLS1, Q9UJA2); Glycerol-3-phosphate acyltransferase

## Genes in the diagram
GPAM

## Metabolites
Anteisopentadecanoyl-CoA; CDP-DG(i-14:0/a-15:0); Coenzyme A; Cytidine monophosphate; Cytidine triphosphate; Dihydroxyacetone phosphate; Glycerol 3-phosphate; Hydrogen Ion; Isotetradecanoyl-CoA; LysoPA(i-14:0/0:0); NAD; NADH; PA(i-14:0/a-15:0); PG(16:0/16:0); PGP(i-14:0/a-15:0); Phosphate; Pyrophosphate; Water

## Reactions among these elements
1. Dihydroxyacetone phosphate + NADH => Glycerol 3-phosphate + NAD; enzyme: Glycerol-3-phosphate dehydrogenase [NAD(+)], cytoplasmic (GPD1)
2. Isotetradecanoyl-CoA + Glycerol 3-phosphate => Coenzyme A + LysoPA(i-14:0/0:0); enzyme: Glycerol-3-phosphate acyltransferase (GPAM)
3. LysoPA(i-14:0/0:0) + Anteisopentadecanoyl-CoA => PA(i-14:0/a-15:0) + Coenzyme A; enzyme: 1-Acyl-sn-glycerol-3-phosphate acyltransferase epsilon (AGPAT5)
4. Cytidine triphosphate + PA(i-14:0/a-15:0) => Pyrophosphate + CDP-DG(i-14:0/a-15:0); enzyme: Phosphatidate cytidylyltransferase 2 (CDS2)
5. CDP-DG(i-14:0/a-15:0) + Glycerol 3-phosphate => PGP(i-14:0/a-15:0) + Cytidine monophosphate; enzyme: CDP-diacylglycerol--glycerol-3-phosphate 3-phosphatidyltransferase, mitochondrial (PGS1)

## References
PMID 16678169, PMID 21173190, PMID 22409430, PMID 18238778, PMID 16460752, PMID 24549054, PMID 7772607, PMID 14702039, PMID 17974005